A KEGG organism pathway
Organism: Aeromonas hydrophila subsp. hydrophila AL09-71 (Prokaryotes > Bacteria > other Gammaproteobacteria > Aeromonas)
The steps and any description are KEGG's general ones. This genome's genes are matched to them by orthology.

Reaction sequence 1
Step 1: Pyruvate => (S)-2-Acetolactate. (S)-2-Acetolactate + CO2 <=> 2 Pyruvate (R00226, EC 2.2.1.6). Catalysed by acetolactate synthase I/II/III large subunit: V428_04715, V428_06225, V428_22895; acetolactate synthase I/III small subunit: ilvH (V428_04720); acetolactate synthase II small subunit: V428_22890.
Step 2: (S)-2-Acetolactate <=> 3-Hydroxy-3-methyl-2-oxobutanoic acid (R05071, EC 1.1.1.86). Catalysed by ketol-acid reductoisomerase: V428_00865.
Step 3: 3-Hydroxy-3-methyl-2-oxobutanoic acid => (R)-2,3-Dihydroxy-3-methylbutanoate. (R)-2,3-Dihydroxy-3-methylbutanoate + NADP+ <=> 3-Hydroxy-3-methyl-2-oxobutanoic acid + NADPH + H+ (R04440, EC 1.1.1.86). Catalysed by ketol-acid reductoisomerase: V428_00865.
* Alternative to steps 2-3: (S)-2-Acetolactate => (R)-2,3-Dihydroxy-3-methylbutanoate. (R)-2,3-Dihydroxy-3-methylbutanoate + NADP+ <=> (S)-2-Acetolactate + NADPH + H+ (R04439, EC 1.1.1.86). Catalysed by ketol-acid reductoisomerase: V428_00865.
Step 4: (R)-2,3-Dihydroxy-3-methylbutanoate => 3-Methyl-2-oxobutanoic acid. (R)-2,3-Dihydroxy-3-methylbutanoate <=> 3-Methyl-2-oxobutanoic acid + H2O (R04441, EC 4.2.1.9). Catalysed by dihydroxy-acid dehydratase: V428_22880.
Step 5: 3-Methyl-2-oxobutanoic acid <=> L-Valine. L-Valine + 2-Oxoglutarate <=> 3-Methyl-2-oxobutanoic acid + L-Glutamate (R01214, EC 2.6.1.42). Catalysed by branched-chain amino acid aminotransferase: V428_22885.
Step 6: New starting compound: 2-Oxobutanoate => (S)-2-Aceto-2-hydroxybutanoate. Pyruvate + 2-Oxobutanoate <=> (S)-2-Aceto-2-hydroxybutanoate + CO2 (R08648, EC 2.2.1.6). Catalysed by acetolactate synthase I/II/III large subunit: V428_04715, V428_06225, V428_22895; acetolactate synthase I/III small subunit: ilvH; acetolactate synthase II small subunit: V428_22890.
Step 7: (S)-2-Aceto-2-hydroxybutanoate <=> (R)-3-Hydroxy-3-methyl-2-oxopentanoate (R05069, EC 1.1.1.86). Catalysed by ketol-acid reductoisomerase: V428_00865.
Step 8: (R)-3-Hydroxy-3-methyl-2-oxopentanoate => (R)-2,3-Dihydroxy-3-methylpentanoate. (R)-2,3-Dihydroxy-3-methylpentanoate + NADP+ <=> (R)-3-Hydroxy-3-methyl-2-oxopentanoate + NADPH + H+ (R05068, EC 1.1.1.86). Catalysed by ketol-acid reductoisomerase: V428_00865.
Step 9: (R)-2,3-Dihydroxy-3-methylpentanoate => (S)-3-Methyl-2-oxopentanoic acid. (R)-2,3-Dihydroxy-3-methylpentanoate <=> (S)-3-Methyl-2-oxopentanoic acid + H2O (R05070, EC 4.2.1.9). Catalysed by dihydroxy-acid dehydratase: V428_22880.
Step 10: (S)-3-Methyl-2-oxopentanoic acid <=> L-Isoleucine. L-Isoleucine + 2-Oxoglutarate <=> (S)-3-Methyl-2-oxopentanoic acid + L-Glutamate (R02199, EC 2.6.1.42). Catalysed by branched-chain amino acid aminotransferase: V428_22885.

Reaction sequence 2
Step 1: L-Aspartate => 4-Phospho-L-aspartate. ATP + L-Aspartate <=> ADP + 4-Phospho-L-aspartate (R00480, EC 2.7.2.4). Catalysed by aspartate kinase: V428_14145, V428_20575; bifunctional aspartokinase / homoserine dehydrogenase 1: thrA (V428_16840); bifunctional aspartokinase / homoserine dehydrogenase 2: V428_03170.
Step 2: 4-Phospho-L-aspartate => L-Aspartate 4-semialdehyde. L-Aspartate 4-semialdehyde + Orthophosphate + NADP+ <=> 4-Phospho-L-aspartate + NADPH + H+ (R02291, EC 1.2.1.11). Catalysed by aspartate-semialdehyde dehydrogenase: V428_10800, V428_14710.
Step 3: L-Aspartate 4-semialdehyde => (2S,4S)-4-Hydroxy-2,3,4,5-tetrahydrodipicolinate. L-Aspartate 4-semialdehyde + Pyruvate <=> (2S,4S)-4-Hydroxy-2,3,4,5-tetrahydrodipicolinate + H2O (R10147, EC 4.3.3.7). Catalysed by 4-hydroxy-tetrahydrodipicolinate synthase: V428_04755, V428_21025.
Step 4: (2S,4S)-4-Hydroxy-2,3,4,5-tetrahydrodipicolinate => 2,3,4,5-Tetrahydrodipicolinate. 2,3,4,5-Tetrahydrodipicolinate + NAD+ + H2O <=> (2S,4S)-4-Hydroxy-2,3,4,5-tetrahydrodipicolinate + NADH + H+ (R04198, EC 1.17.1.8). Catalysed by 4-hydroxy-tetrahydrodipicolinate reductase: V428_14975. Alternatively: 2,3,4,5-Tetrahydrodipicolinate + NADP+ + H2O <=> (2S,4S)-4-Hydroxy-2,3,4,5-tetrahydrodipicolinate + NADPH + H+ (R04199, EC 1.17.1.8). Catalysed by 4-hydroxy-tetrahydrodipicolinate reductase: V428_14975.
Step 5: 2,3,4,5-Tetrahydrodipicolinate => N-Succinyl-2-L-amino-6-oxoheptanedioate. Succinyl-CoA + 2,3,4,5-Tetrahydrodipicolinate + H2O <=> CoA + N-Succinyl-2-L-amino-6-oxoheptanedioate (R04365, EC 2.3.1.117). Catalysed by 2,3,4,5-tetrahydropyridine-2,6-dicarboxylate N-succinyltransferase: dapD (V428_06455).
Step 6: N-Succinyl-2-L-amino-6-oxoheptanedioate => N-Succinyl-LL-2,6-diaminoheptanedioate. N-Succinyl-LL-2,6-diaminoheptanedioate + 2-Oxoglutarate <=> N-Succinyl-2-L-amino-6-oxoheptanedioate + L-Glutamate (R04475, EC 2.6.1.17). Catalysed by acetylornithine/N-succinyldiaminopimelate aminotransferase: V428_17705.
Step 7: N-Succinyl-LL-2,6-diaminoheptanedioate => LL-2,6-Diaminoheptanedioate. N-Succinyl-LL-2,6-diaminoheptanedioate + H2O <=> Succinate + LL-2,6-Diaminoheptanedioate (R02734, EC 3.5.1.18). Catalysed by succinyl-diaminopimelate desuccinylase: V428_08445.
Step 8: LL-2,6-Diaminoheptanedioate <=> meso-2,6-Diaminoheptanedioate (R02735, EC 5.1.1.7). Catalysed by diaminopimelate epimerase: dapF (V428_02585).
Step 9: meso-2,6-Diaminoheptanedioate => L-Lysine. meso-2,6-Diaminoheptanedioate <=> L-Lysine + CO2 (R00451, EC 4.1.1.20). Catalysed by diaminopimelate decarboxylase: V428_02580.

Reaction sequence 3 (genes listed for only part of it)
Step 1: L-Aspartate => 4-Phospho-L-aspartate. Reaction R00480 (V428_14145, V428_20575, thrA, V428_03170), as in step 1 of reaction sequence 2.
Step 2: 4-Phospho-L-aspartate => L-Aspartate 4-semialdehyde. Reaction R02291 (V428_10800, V428_14710), as in step 2 of reaction sequence 2.
Step 3: L-Aspartate 4-semialdehyde => L-Homoserine. L-Homoserine + NAD+ <=> L-Aspartate 4-semialdehyde + NADH + H+ (R01773, EC 1.1.1.3). Catalysed by bifunctional aspartokinase / homoserine dehydrogenase 1: thrA; bifunctional aspartokinase / homoserine dehydrogenase 2: V428_03170. Alternatively: L-Homoserine + NADP+ <=> L-Aspartate 4-semialdehyde + NADPH + H+ (R01775, EC 1.1.1.3). Catalysed by bifunctional aspartokinase / homoserine dehydrogenase 1: thrA; bifunctional aspartokinase / homoserine dehydrogenase 2: V428_03170.
Step 4: L-Homoserine => O-Succinyl-L-homoserine. Succinyl-CoA + L-Homoserine <=> CoA + O-Succinyl-L-homoserine (R01777, EC 2.3.1.46). Catalysed by homoserine O-succinyltransferase/O-acetyltransferase: V428_02665.
Step 5: O-Succinyl-L-homoserine => L-Cystathionine. O-Succinyl-L-homoserine + L-Cysteine <=> L-Cystathionine + Succinate (R03260, EC 2.5.1.48). Catalysed by cystathionine gamma-synthase: V428_03165.
Step 6: From the product of step 3: L-Homoserine => O-Phospho-L-homoserine. ATP + L-Homoserine <=> ADP + O-Phospho-L-homoserine (R01771, EC 2.7.1.39). Catalysed by homoserine kinase: V428_16835.
Step 7: O-Phospho-L-homoserine => L-Cystathionine. Reaction R13363. No gene is listed for this step.
Step 8: L-Cystathionine => L-Homocysteine. L-Cystathionine + H2O <=> L-Homocysteine + Ammonia + Pyruvate (R01286, EC 4.4.1.13). Catalysed by cysteine-S-conjugate beta-lyase: V428_07955, V428_17330.
Step 9: L-Homocysteine => L-Methionine. 5-Methyltetrahydrofolate + L-Homocysteine <=> Tetrahydrofolate + L-Methionine (R00946, EC 2.1.1.13). Catalysed by 5-methyltetrahydrofolate--homocysteine methyltransferase: V428_02370. Alternatively: 5-Methyltetrahydropteroyltri-L-glutamate + L-Homocysteine <=> Tetrahydropteroyltri-L-glutamate + L-Methionine (R04405, EC 2.1.1.14). Catalysed by 5-methyltetrahydropteroyltriglutamate--homocysteine methyltransferase: V428_10855.

Reaction sequence 4
Step 1: 5-Phospho-alpha-D-ribose 1-diphosphate => 1-(5-Phospho-D-ribosyl)-ATP. 1-(5-Phospho-D-ribosyl)-ATP + Diphosphate <=> ATP + 5-Phospho-alpha-D-ribose 1-diphosphate (R01071, EC 2.4.2.17). Catalysed by ATP phosphoribosyltransferase: hisG (V428_12420).
Step 2: 1-(5-Phospho-D-ribosyl)-ATP => Phosphoribosyl-AMP. 1-(5-Phospho-D-ribosyl)-ATP + H2O <=> Phosphoribosyl-AMP + Diphosphate (R04035, EC 3.6.1.31). Catalysed by phosphoribosyl-AMP cyclohydrolase / phosphoribosyl-ATP pyrophosphohydrolase: V428_12470.
Step 3: Phosphoribosyl-AMP => 5-(5-Phospho-D-ribosylaminoformimino)-1-(5-phosphoribosyl)-imidazole-4-carboxamide. Phosphoribosyl-AMP + H2O <=> 5-(5-Phospho-D-ribosylaminoformimino)-1-(5-phosphoribosyl)-imidazole-4-carboxamide (R04037, EC 3.5.4.19). Catalysed by phosphoribosyl-AMP cyclohydrolase / phosphoribosyl-ATP pyrophosphohydrolase: V428_12470.
Step 4: 5-(5-Phospho-D-ribosylaminoformimino)-1-(5-phosphoribosyl)-imidazole-4-carboxamide <=> N-(5'-Phospho-D-1'-ribulosylformimino)-5-amino-1-(5''-phospho-D-ribosyl)-4-imidazolecarboxamide (R04640, EC 5.3.1.16). Catalysed by phosphoribosylformimino-5-aminoimidazole carboxamide ribotide isomerase: V428_12445.
Step 5: N-(5'-Phospho-D-1'-ribulosylformimino)-5-amino-1-(5''-phospho-D-ribosyl)-4-imidazolecarboxamide => D-erythro-1-(Imidazol-4-yl)glycerol 3-phosphate. N-(5'-Phospho-D-1'-ribulosylformimino)-5-amino-1-(5''-phospho-D-ribosyl)-4-imidazolecarboxamide + L-Glutamine <=> D-erythro-1-(Imidazol-4-yl)glycerol 3-phosphate + 1-(5'-Phosphoribosyl)-5-amino-4-imidazolecarboxamide + L-Glutamate (R04558, EC 4.3.2.10). Catalysed by imidazole glycerol-phosphate synthase subunit HisF: V428_12465; imidazole glycerol-phosphate synthase subunit HisH: V428_12440.
Step 6: D-erythro-1-(Imidazol-4-yl)glycerol 3-phosphate => 3-(Imidazol-4-yl)-2-oxopropyl phosphate. D-erythro-1-(Imidazol-4-yl)glycerol 3-phosphate <=> 3-(Imidazol-4-yl)-2-oxopropyl phosphate + H2O (R03457, EC 4.2.1.19). Catalysed by imidazoleglycerol-phosphate dehydratase / histidinol-phosphatase: V428_12435.
Step 7: 3-(Imidazol-4-yl)-2-oxopropyl phosphate => L-Histidinol phosphate. L-Histidinol phosphate + 2-Oxoglutarate <=> 3-(Imidazol-4-yl)-2-oxopropyl phosphate + L-Glutamate (R03243, EC 2.6.1.9). Catalysed by histidinol-phosphate aminotransferase: V428_12430.
Step 8: L-Histidinol phosphate => L-Histidinol. L-Histidinol phosphate + H2O <=> L-Histidinol + Orthophosphate (R03013, EC 3.1.3.15). Catalysed by imidazoleglycerol-phosphate dehydratase / histidinol-phosphatase: V428_12435; histidinol-phosphatase: V428_21985.
Step 9: L-Histidinol => L-Histidinal. L-Histidinol + NAD+ <=> L-Histidinal + NADH + H+ (R03012, EC 1.1.1.23). Catalysed by histidinol dehydrogenase: hisD (V428_12425).
Step 10: L-Histidinal => L-Histidine. L-Histidinal + H2O + NAD+ <=> L-Histidine + NADH + H+ (R01163, EC 1.1.1.23). Catalysed by histidinol dehydrogenase: hisD.

Reaction sequence 5
Step 1: Phosphoenolpyruvate + D-Erythrose 4-phosphate => 2-Dehydro-3-deoxy-D-arabino-heptonate 7-phosphate. Phosphoenolpyruvate + D-Erythrose 4-phosphate + H2O <=> 2-Dehydro-3-deoxy-D-arabino-heptonate 7-phosphate + Orthophosphate (R01826, EC 2.5.1.54). Catalysed by 3-deoxy-7-phosphoheptulonate synthase: V428_09350, V428_13500, V428_15010, V428_16690.
Step 2: 2-Dehydro-3-deoxy-D-arabino-heptonate 7-phosphate => 3-Dehydroquinate. 2-Dehydro-3-deoxy-D-arabino-heptonate 7-phosphate <=> 3-Dehydroquinate + Orthophosphate (R03083, EC 4.2.3.4). Catalysed by 3-dehydroquinate synthase: V428_17745.
Step 3: 3-Dehydroquinate => 3-Dehydroshikimate. 3-Dehydroquinate <=> 3-Dehydroshikimate + H2O (R03084, EC 4.2.1.10). Catalysed by 3-dehydroquinate dehydratase II: V428_18545.
Step 4: 3-Dehydroshikimate => Shikimate. Shikimate + NADP+ <=> 3-Dehydroshikimate + NADPH + H+ (R02413, EC 1.1.1.25). Catalysed by shikimate dehydrogenase: V428_01415.
Step 5: Shikimate => Shikimate 3-phosphate. ATP + Shikimate <=> ADP + Shikimate 3-phosphate (R02412, EC 2.7.1.71). Catalysed by shikimate kinase: aroK (V428_17750).
Step 6: Shikimate 3-phosphate => 5-O-(1-Carboxyvinyl)-3-phosphoshikimate. Phosphoenolpyruvate + Shikimate 3-phosphate <=> Orthophosphate + 5-O-(1-Carboxyvinyl)-3-phosphoshikimate (R03460, EC 2.5.1.19). Catalysed by 3-phosphoshikimate 1-carboxyvinyltransferase: V428_13505.
Step 7: 5-O-(1-Carboxyvinyl)-3-phosphoshikimate => Chorismate. 5-O-(1-Carboxyvinyl)-3-phosphoshikimate <=> Chorismate + Orthophosphate (R01714, EC 4.2.3.5). Catalysed by chorismate synthase: V428_11505.

Reaction sequence 6
Step 1: Chorismate => Anthranilate. Chorismate + Ammonia <=> Anthranilate + Pyruvate + H2O (R00985, EC 4.1.3.27). Catalysed by anthranilate synthase component I: V428_16160; anthranilate synthase component II: V428_16165. Alternatively: Chorismate + L-Glutamine <=> Anthranilate + Pyruvate + L-Glutamate (R00986, EC 4.1.3.27). Catalysed by anthranilate synthase component I: V428_16160; anthranilate synthase component II: V428_16165.
Step 2: Anthranilate => N-(5-Phospho-D-ribosyl)anthranilate. N-(5-Phospho-D-ribosyl)anthranilate + Diphosphate <=> Anthranilate + 5-Phospho-alpha-D-ribose 1-diphosphate (R01073, EC 2.4.2.18). Catalysed by anthranilate phosphoribosyltransferase: V428_16170.
Step 3: N-(5-Phospho-D-ribosyl)anthranilate <=> 1-(2-Carboxyphenylamino)-1-deoxy-D-ribulose 5-phosphate (R03509, EC 5.3.1.24). Catalysed by indole-3-glycerol phosphate synthase / phosphoribosylanthranilate isomerase: V428_16175.
Step 4: 1-(2-Carboxyphenylamino)-1-deoxy-D-ribulose 5-phosphate => Indoleglycerol phosphate. 1-(2-Carboxyphenylamino)-1-deoxy-D-ribulose 5-phosphate <=> Indoleglycerol phosphate + CO2 + H2O (R03508, EC 4.1.1.48). Catalysed by indole-3-glycerol phosphate synthase / phosphoribosylanthranilate isomerase: V428_16175.
Step 5: Indoleglycerol phosphate => L-Tryptophan. L-Serine + Indoleglycerol phosphate <=> L-Tryptophan + D-Glyceraldehyde 3-phosphate + H2O (R02722, EC 4.2.1.20). Catalysed by tryptophan synthase alpha chain: V428_16185; tryptophan synthase beta chain: V428_16180.

Reaction sequence 7
Step 1: Glycerone phosphate <=> D-Glyceraldehyde 3-phosphate. D-Glyceraldehyde 3-phosphate <=> Glycerone phosphate (R01015, EC 5.3.1.1). Catalysed by triosephosphate isomerase (TIM): V428_11370, V428_18350.
Step 2: D-Glyceraldehyde 3-phosphate <=> 3-Phospho-D-glyceroyl phosphate. D-Glyceraldehyde 3-phosphate + Orthophosphate + NAD+ <=> 3-Phospho-D-glyceroyl phosphate + NADH + H+ (R01061, EC 1.2.1.12). Catalysed by glyceraldehyde 3-phosphate dehydrogenase (phosphorylating): V428_18625, V428_19880.
Step 3: 3-Phospho-D-glyceroyl phosphate <=> 3-Phospho-D-glycerate. ATP + 3-Phospho-D-glycerate <=> ADP + 3-Phospho-D-glyceroyl phosphate (R01512, EC 2.7.2.3). Catalysed by phosphoglycerate kinase: V428_04170.
Step 4: 3-Phospho-D-glycerate <=> 2-Phospho-D-glycerate. 2-Phospho-D-glycerate <=> 3-Phospho-D-glycerate (R01518, EC 5.4.2.12). Catalysed by 2,3-bisphosphoglycerate-independent phosphoglycerate mutase: V428_01555.
Step 5: 2-Phospho-D-glycerate <=> Phosphoenolpyruvate. 2-Phospho-D-glycerate <=> Phosphoenolpyruvate + H2O (R00658, EC 4.2.1.11). Catalysed by enolase 1/2/3: eno (V428_04370).
Step 6: Phosphoenolpyruvate => Pyruvate. ATP + Pyruvate <=> ADP + Phosphoenolpyruvate (R00200, EC 2.7.1.40). Catalysed by pyruvate kinase: V428_00145, V428_07545, V428_17030.

Reaction sequence 8
Step 1: L-Glutamate => N-Acetyl-L-glutamate. Acetyl-CoA + L-Glutamate <=> CoA + N-Acetyl-L-glutamate (R00259, EC 2.3.1.1). Catalysed by amino-acid N-acetyltransferase: V428_14140.
Step 2: N-Acetyl-L-glutamate => N-Acetyl-L-glutamate 5-phosphate. ATP + N-Acetyl-L-glutamate <=> ADP + N-Acetyl-L-glutamate 5-phosphate (R02649, EC 2.7.2.8). Catalysed by acetylglutamate kinase: V428_03195.
Step 3: N-Acetyl-L-glutamate 5-phosphate => N-Acetyl-L-glutamate 5-semialdehyde. N-Acetyl-L-glutamate 5-semialdehyde + Orthophosphate + NADP+ <=> N-Acetyl-L-glutamate 5-phosphate + NADPH + H+ (R03443, EC 1.2.1.38). Catalysed by N-acetyl-gamma-glutamyl-phosphate reductase: V428_03190.
Step 4: N-Acetyl-L-glutamate 5-semialdehyde => N-Acetylornithine. N-Acetylornithine + 2-Oxoglutarate <=> N-Acetyl-L-glutamate 5-semialdehyde + L-Glutamate (R02283, EC 2.6.1.11). Catalysed by acetylornithine/N-succinyldiaminopimelate aminotransferase: V428_17705.
Step 5: N-Acetylornithine => L-Ornithine. N-Acetylornithine + H2O <=> Acetate + L-Ornithine (R00669, EC 3.5.1.16). Catalysed by acetylornithine deacetylase: V428_03185.

Reaction sequence 9
Step 1: D-Fructose 6-phosphate + D-Glyceraldehyde 3-phosphate <=> D-Erythrose 4-phosphate + D-Xylulose 5-phosphate (R01067, EC 2.2.1.1). Catalysed by transketolase: V428_17425.
Step 2: D-Erythrose 4-phosphate + D-Fructose 6-phosphate <=> Sedoheptulose 7-phosphate + D-Glyceraldehyde 3-phosphate. Sedoheptulose 7-phosphate + D-Glyceraldehyde 3-phosphate <=> D-Erythrose 4-phosphate + D-Fructose 6-phosphate (R08575, EC 2.2.1.2). Catalysed by transaldolase: V428_17500.
Step 3: Sedoheptulose 7-phosphate + D-Glyceraldehyde 3-phosphate <=> D-Ribose 5-phosphate + D-Xylulose 5-phosphate (R01641, EC 2.2.1.1). Catalysed by transketolase: V428_17425.
Step 4: D-Xylulose 5-phosphate <=> D-Ribulose 5-phosphate. D-Ribulose 5-phosphate <=> D-Xylulose 5-phosphate (R01529, EC 5.1.3.1). Catalysed by ribulose-phosphate 3-epimerase: V428_17730.
Step 5: D-Ribulose 5-phosphate <=> D-Ribose 5-phosphate. D-Ribose 5-phosphate <=> D-Ribulose 5-phosphate (R01056, EC 5.3.1.6). Catalysed by ribose 5-phosphate isomerase A: V428_14990.

Reaction sequence 10
Step 1: Oxaloacetate + Acetyl-CoA => Citrate. Citrate + CoA <=> Acetyl-CoA + H2O + Oxaloacetate (R00351, EC 2.3.3.1, 2.3.3.5). Catalysed by citrate synthase: gltA (V428_10685); 2-methylcitrate synthase: V428_11955.
Step 2: Citrate => Isocitrate. Citrate <=> cis-Aconitate + H2O (R01325, EC 4.2.1.3). Catalysed by aconitate hydratase 2 / 2-methylisocitrate dehydratase: V428_21305. Then: Isocitrate <=> cis-Aconitate + H2O (R01900, EC 4.2.1.3). Catalysed by aconitate hydratase 2 / 2-methylisocitrate dehydratase: V428_21305. Alternatively: Citrate <=> Isocitrate (R01324, EC 4.2.1.3). Catalysed by aconitate hydratase 2 / 2-methylisocitrate dehydratase: V428_21305.
Step 3: Isocitrate => 2-Oxoglutarate. Isocitrate + NADP+ <=> Oxalosuccinate + NADPH + H+ (R01899, EC 1.1.1.42). Catalysed by isocitrate dehydrogenase: V428_07990. Then: Oxalosuccinate <=> 2-Oxoglutarate + CO2 (R00268, EC 1.1.1.42). Catalysed by isocitrate dehydrogenase: V428_07990. Alternatively: Isocitrate + NADP+ <=> 2-Oxoglutarate + CO2 + NADPH + H+ (R00267, EC 1.1.1.42). Catalysed by isocitrate dehydrogenase: V428_07990. Alternatively: Isocitrate + NAD+ <=> 2-Oxoglutarate + CO2 + NADH + H+ (R00709, EC 1.1.1.41). Catalysed by isocitrate dehydrogenase (NAD+): V428_06360.

Reaction sequence 11
Step 1: 3-Phospho-D-glycerate <=> 3-Phosphonooxypyruvate. 3-Phospho-D-glycerate + NAD+ <=> 3-Phosphonooxypyruvate + NADH + H+ (R01513, EC 1.1.1.95). Catalysed by D-3-phosphoglycerate dehydrogenase / 2-oxoglutarate reductase: V428_15000, V428_18590.
Step 2: 3-Phosphonooxypyruvate <=> O-Phospho-L-serine. O-Phospho-L-serine + 2-Oxoglutarate <=> 3-Phosphonooxypyruvate + L-Glutamate (R04173, EC 2.6.1.52). Catalysed by phosphoserine aminotransferase: V428_13510.
Step 3: O-Phospho-L-serine => L-Serine. O-Phospho-L-serine + H2O <=> L-Serine + Orthophosphate (R00582, EC 3.1.3.3). Catalysed by phosphoserine phosphatase: V428_20185.

Reaction sequence 12
Step 1: Chorismate <=> Prephenate (R01715, EC 5.4.99.5). Catalysed by chorismate mutase / prephenate dehydratase: pheA (V428_06060); chorismate mutase / prephenate dehydrogenase: tyrA (V428_09355).
Step 2: Prephenate => Phenylpyruvate. Prephenate <=> Phenylpyruvate + H2O + CO2 (R01373, EC 4.2.1.51). Catalysed by chorismate mutase / prephenate dehydratase: pheA.
Step 3: Phenylpyruvate => L-Phenylalanine. L-Phenylalanine + 2-Oxoglutarate <=> Phenylpyruvate + L-Glutamate (R00694, EC 2.6.1.1, 2.6.1.57, 2.6.1.9). Catalysed by aspartate aminotransferase: V428_15530; histidinol-phosphate aminotransferase: V428_12430; aromatic-amino-acid transaminase: V428_03355.

Reaction sequence 13
Step 1: Chorismate => Prephenate. Reaction R01715 (pheA, tyrA), as in step 1 of reaction sequence 12.
Step 2: Prephenate => 3-(4-Hydroxyphenyl)pyruvate. Prephenate + NAD+ <=> 3-(4-Hydroxyphenyl)pyruvate + CO2 + NADH + H+ (R01728, EC 1.3.1.12). Catalysed by chorismate mutase / prephenate dehydrogenase: tyrA.
Step 3: 3-(4-Hydroxyphenyl)pyruvate => L-Tyrosine. L-Tyrosine + 2-Oxoglutarate <=> 3-(4-Hydroxyphenyl)pyruvate + L-Glutamate (R00734, EC 2.6.1.1, 2.6.1.57, 2.6.1.9). Catalysed by aspartate aminotransferase: V428_15530; histidinol-phosphate aminotransferase: V428_12430; aromatic-amino-acid transaminase: V428_03355.

Reaction sequence 14
Step 1: L-Glutamate => L-Glutamyl 5-phosphate. ATP + L-Glutamate <=> ADP + L-Glutamyl 5-phosphate (R00239, EC 2.7.2.11). Catalysed by glutamate 5-kinase: V428_18915.
Step 2: L-Glutamyl 5-phosphate => L-Glutamate 5-semialdehyde. L-Glutamate 5-semialdehyde + Orthophosphate + NADP+ <=> L-Glutamyl 5-phosphate + NADPH + H+ (R03313, EC 1.2.1.41). Catalysed by glutamate-5-semialdehyde dehydrogenase: V428_18910.
Step 3: L-Glutamate 5-semialdehyde => (S)-1-Pyrroline-5-carboxylate. L-Glutamate 5-semialdehyde <=> (S)-1-Pyrroline-5-carboxylate + H2O (R03314). Non-enzymatic.
Step 4: (S)-1-Pyrroline-5-carboxylate => L-Proline. L-Proline + NADP+ <=> (S)-1-Pyrroline-5-carboxylate + NADPH + H+ (R01251, EC 1.5.1.2). Catalysed by pyrroline-5-carboxylate reductase: V428_20080.

Reaction sequence 15
Step 1: Carbamoyl phosphate + L-Ornithine => L-Citrulline. Carbamoyl phosphate + L-Ornithine <=> Orthophosphate + L-Citrulline (R01398, EC 2.1.3.3). Catalysed by ornithine carbamoyltransferase: V428_03200, V428_22515.
Step 2: L-Citrulline + L-Aspartate => N-(L-Arginino)succinate. ATP + L-Citrulline + L-Aspartate <=> AMP + Diphosphate + N-(L-Arginino)succinate (R01954, EC 6.3.4.5). Catalysed by argininosuccinate synthase: V428_03205.
Step 3: N-(L-Arginino)succinate => L-Arginine + Fumarate. N-(L-Arginino)succinate <=> Fumarate + L-Arginine (R01086, EC 4.3.2.1). Catalysed by argininosuccinate lyase: V428_03210.

Reaction sequence 16
Step 1: L-Serine => O-Acetyl-L-serine. L-Serine + Acetyl-CoA <=> O-Acetyl-L-serine + CoA (R00586, EC 2.3.1.30). Catalysed by serine O-acetyltransferase: cysE (V428_01055).
Step 2: O-Acetyl-L-serine + Hydrogen sulfide => L-Cysteine. O-Acetyl-L-serine + Hydrogen sulfide <=> L-Cysteine + Acetate (R00897, EC 2.5.1.47). Catalysed by cysteine synthase: V428_16940.

Reaction sequence 17 (genes listed for only part of it)
Step 1: Pyruvate => (R)-2-Methylmalate. Reaction R07399. No gene is listed for this step.
Step 2: (R)-2-Methylmalate => 2-Methylmaleate. (R)-2-Methylmalate <=> 2-Methylmaleate + H2O (R03896, EC 4.2.1.35). Catalysed by 3-isopropylmalate/(R)-2-methylmalate dehydratase large subunit: V428_04680; 3-isopropylmalate/(R)-2-methylmalate dehydratase small subunit: leuD (V428_04675).
Step 3: 2-Methylmaleate => D-erythro-3-Methylmalate. 2-Methylmaleate + H2O <=> D-erythro-3-Methylmalate (R03898, EC 4.2.1.35). Catalysed by 3-isopropylmalate/(R)-2-methylmalate dehydratase large subunit: V428_04680; 3-isopropylmalate/(R)-2-methylmalate dehydratase small subunit: leuD.
Step 4: D-erythro-3-Methylmalate => 2-Oxobutanoate. 2-Oxobutanoate + CO2 + NADH + H+ <=> D-erythro-3-Methylmalate + NAD+ (R00994, EC 1.1.1.85). Catalysed by 3-isopropylmalate dehydrogenase: V428_04685.

Reaction sequence 18 (genes listed for only part of it)
Step 1: L-Methionine => S-Adenosyl-L-methionine. Orthophosphate + Diphosphate + S-Adenosyl-L-methionine <=> ATP + L-Methionine + H2O (R00177, EC 2.5.1.6). Catalysed by S-adenosylmethionine synthetase: V428_17430.
Step 2: S-Adenosyl-L-methionine => S-Adenosyl-L-homocysteine. Reaction R10404. No gene is listed for this step.
Step 3: S-Adenosyl-L-homocysteine => S-Ribosyl-L-homocysteine. S-Adenosyl-L-homocysteine + H2O <=> S-Ribosyl-L-homocysteine + Adenine (R00194, EC 3.2.2.9). Catalysed by adenosylhomocysteine nucleosidase: V428_05325, V428_09715.
Step 4: S-Ribosyl-L-homocysteine => L-Homocysteine. S-Ribosyl-L-homocysteine <=> (S)-4,5-Dihydroxypentane-2,3-dione + L-Homocysteine (R01291, EC 4.4.1.21). Catalysed by S-ribosylhomocysteine lyase: V428_03745.
Step 5: L-Homocysteine => L-Cystathionine. Reaction R10305. No gene is listed for this step.
Step 6: L-Cystathionine => L-Cysteine. Reaction R01001. No gene is listed for this step.

Reaction sequence 19 (genes listed for only part of it)
Step 1: D-Ribulose 5-phosphate + Formaldehyde <=> D-arabino-Hex-3-ulose 6-phosphate. Reaction R05338. No gene is listed for this step.
Step 2: D-arabino-Hex-3-ulose 6-phosphate <=> D-Fructose 6-phosphate. Reaction R05339. No gene is listed for this step.
Step 3: D-Fructose 6-phosphate <=> D-Fructose 1,6-bisphosphate. ATP + D-Fructose 6-phosphate <=> ADP + D-Fructose 1,6-bisphosphate (R00756, EC 2.7.1.11). Catalysed by 6-phosphofructokinase 1: V428_11365.
Step 4: D-Fructose 1,6-bisphosphate <=> D-Glyceraldehyde 3-phosphate. D-Fructose 1,6-bisphosphate <=> Glycerone phosphate + D-Glyceraldehyde 3-phosphate (R01068, EC 4.1.2.13). Catalysed by fructose-bisphosphate aldolase, class II: V428_04175.

Further reactions
* N-Acetyl-L-citrulline => L-Citrulline. N-Acetyl-L-citrulline + H2O <=> Acetate + L-Citrulline (R09107, EC 3.5.1.16). Catalysed by acetylornithine deacetylase: V428_03185.
* L-Threonine => 2-Oxobutanoate. L-Threonine <=> 2-Oxobutanoate + Ammonia (R00996, EC 4.3.1.19). Catalysed by threonine dehydratase: V428_22875.
* O-Phospho-L-homoserine => L-Threonine. O-Phospho-L-homoserine + H2O <=> L-Threonine + Orthophosphate (R01466, EC 4.2.3.1). Catalysed by threonine synthase: V428_04095, V428_16830.
* Prephenate => L-Arogenate. Oxaloacetate + L-Arogenate <=> L-Aspartate + Prephenate (R01731, EC 2.6.1.57). Catalysed by aromatic-amino-acid transaminase: V428_03355.
* L-Arogenate => L-Phenylalanine. L-Arogenate <=> L-Phenylalanine + H2O + CO2 (R00691, EC 4.2.1.51). Catalysed by chorismate mutase / prephenate dehydratase: pheA.
* D-Ribose 5-phosphate => 5-Phospho-alpha-D-ribose 1-diphosphate. ATP + D-Ribose 5-phosphate <=> AMP + 5-Phospho-alpha-D-ribose 1-diphosphate (R01049, EC 2.7.6.1). Catalysed by ribose-phosphate pyrophosphokinase: V428_17575.
* 3-Methyl-2-oxobutanoic acid => alpha-Isopropylmalate. alpha-Isopropylmalate + CoA <=> Acetyl-CoA + 3-Methyl-2-oxobutanoic acid + H2O (R01213, EC 2.3.3.13). Catalysed by 2-isopropylmalate synthase: V428_04690, V428_14960.
* alpha-Isopropylmalate => (2R,3S)-3-Isopropylmalate. (2R,3S)-3-Isopropylmalate <=> alpha-Isopropylmalate (R10170, EC 4.2.1.33). Catalysed by 3-isopropylmalate/(R)-2-methylmalate dehydratase large subunit: V428_04680; 3-isopropylmalate/(R)-2-methylmalate dehydratase small subunit: leuD.
* (2R,3S)-3-Isopropylmalate => 4-Methyl-2-oxopentanoate. (2R,3S)-3-Isopropylmalate + NAD+ <=> 4-Methyl-2-oxopentanoate + CO2 + NADH + H+ (R10052, EC 1.1.1.85). Catalysed by 3-isopropylmalate dehydrogenase: V428_04685.
* L-Aspartate <=> Oxaloacetate. L-Aspartate + 2-Oxoglutarate <=> Oxaloacetate + L-Glutamate (R00355, EC 2.6.1.1). Catalysed by aspartate aminotransferase: V428_15530.
* L-Aspartate => L-Asparagine. ATP + L-Aspartate + Ammonia <=> AMP + Diphosphate + L-Asparagine (R00483, EC 6.3.1.1). Catalysed by aspartate--ammonia ligase: V428_22395.
* L-Aspartate => L-Asparagine. ATP + L-Aspartate + L-Glutamine + H2O <=> AMP + Diphosphate + L-Asparagine + L-Glutamate (R00578, EC 6.3.5.4). Catalysed by asparagine synthase (glutamine-hydrolysing): asnB (V428_14580).
* L-Glutamate => L-Glutamine. ATP + L-Glutamate + Ammonia <=> ADP + Orthophosphate + L-Glutamine (R00253, EC 6.3.1.2). Catalysed by glutamine synthetase: glnA (V428_01475), V428_22765.
* L-Glutamine => L-Glutamate. 2 L-Glutamate + NADP+ <=> L-Glutamine + 2-Oxoglutarate + NADPH + H+ (R00114, EC 1.4.1.13). Catalysed by glutamate synthase (NADPH) large chain: gltB (V428_14865); glutamate synthase (NADPH) small chain: V428_14870.
* Glycine <=> L-Serine. 5,10-Methylenetetrahydrofolate + Glycine + H2O <=> Tetrahydrofolate + L-Serine (R00945, EC 2.1.2.1). Catalysed by glycine hydroxymethyltransferase: glyA (V428_18490).
* L-Serine => Pyruvate. L-Serine <=> Pyruvate + Ammonia (R00220, EC 4.3.1.17, 4.3.1.19). Catalysed by L-serine dehydratase: V428_12735, V428_12740; threonine dehydratase: V428_22875.
* 2-Oxoglutarate <=> L-Glutamate. L-Alanine + 2-Oxoglutarate <=> Pyruvate + L-Glutamate (R00258, EC 2.6.1.2). Catalysed by alanine-synthesizing transaminase: V428_14435.
* (S)-1-Pyrroline-5-carboxylate => L-Proline. L-Proline + NAD+ <=> (S)-1-Pyrroline-5-carboxylate + NADH + H+ (R01248, EC 1.5.1.2). Catalysed by pyrroline-5-carboxylate reductase: V428_20080.
* O-Phospho-L-serine => L-Cysteine. O-Phospho-L-serine + Hydrogen sulfide <=> L-Cysteine + Orthophosphate (R07274, EC 2.5.1.47). Catalysed by cysteine synthase: V428_16940.
* L-Phenylalanine => L-Tyrosine. Tetrahydrobiopterin + L-Phenylalanine + Oxygen <=> Dihydrobiopterin + L-Tyrosine + H2O (R01795, EC 1.14.16.1). Catalysed by phenylalanine-4-hydroxylase: phhA (V428_10490).
* O-Acetyl-L-serine => S-Sulfo-L-cysteine. O-Acetyl-L-serine + Thiosulfate <=> S-Sulfo-L-cysteine + Acetate (R03132, EC 2.5.1.144). Catalysed by S-sulfo-L-cysteine synthase (O-acetyl-L-serine-dependent): V428_08590.
* L-Histidinol => L-Histidine. L-Histidinol + 2 NAD+ + H2O <=> L-Histidine + 2 NADH + 2 H+ (R01158, EC 1.1.1.23). Catalysed by histidinol dehydrogenase: hisD.
* L-Leucine <=> 4-Methyl-2-oxopentanoate. L-Leucine + 2-Oxoglutarate <=> 4-Methyl-2-oxopentanoate + L-Glutamate (R01090, EC 2.6.1.42). Catalysed by branched-chain amino acid aminotransferase: V428_22885.

Name of this pathway: Biosynthesis of amino acids - Aeromonas hydrophila subsp. hydrophila AL09-71
KEGG pathway ahr01230
Class: Pathway map

This map presents a modular architecture of the biosynthesis pathways of twenty amino acids, which may be viewed as consisting of the core part and its extensions. The core part is the KEGG module for conversion of three-carbon compounds from glyceraldehyde-3P to pyruvate, together with the pathways around serine and glycine. This KEGG module is the most conserved one in the KEGG MODULE database and is found in almost all the completely sequenced genomes. The extensions are the pathways containing the reaction modules RM001, RM033, RM032, and RM002 for biosynthesis of branched-chain amino acids (left) and basic amino acids (bottom), and the pathways for biosynthesis of histidine and aromatic amino acids (top right). It is interesting to note that the so-called essential amino acids that cannot be synthesized in human and other organisms generally appear in these extensions. Furthermore, the bottom extension of basic amino acids appears to be most divergent containing multiple pathways for lysine biosynthesis and multiple gene sets for arginine biosynthesis.

Modules complete in this genome
* Valine/isoleucine biosynthesis, pyruvate => valine / 2-oxobutanoate => isoleucine (M00019)
* Serine biosynthesis, glycerate-3P => serine (M00020)
* Cysteine biosynthesis, serine => cysteine (M00021)
* Shikimate pathway, phosphoenolpyruvate + erythrose-4P => chorismate (M00022)
* Tryptophan biosynthesis, chorismate => tryptophan (M00023)
* Phenylalanine biosynthesis, chorismate => phenylpyruvate => phenylalanine (M00024)
* Tyrosine biosynthesis, chorismate => HPP => tyrosine (M00025)
* Histidine biosynthesis, PRPP => histidine (M00026)
* Ornithine biosynthesis, glutamate => ornithine (M00028)
* Citrate cycle, first carbon oxidation, oxaloacetate => 2-oxoglutarate (M00010)
* Glycolysis, core module involving three-carbon compounds (M00002)
* PRPP biosynthesis, ribose-5P => PRPP (M00005)
* Pentose phosphate pathway, non-oxidative phase, fructose-6P => ribose-5P (M00007)
* Proline biosynthesis, glutamate => proline (M00015)
* Lysine biosynthesis, succinyl-DAP pathway, aspartate => lysine (M00016)
* Methionine biosynthesis, aspartate => homoserine => methionine (M00017)
* Threonine biosynthesis, aspartate => homoserine => threonine (M00018)
* Isoleucine biosynthesis, threonine => 2-oxobutanoate => isoleucine (M00570)
* Leucine biosynthesis, 2-oxoisovalerate => 2-oxoisocaproate (M00432)
* Arginine biosynthesis, ornithine => arginine (M00844)
